A KEGG organism pathway
Organism: Dinoponera quadriceps (Eukaryotes > Animals > Insects > Hymenoptera)
Projected from a reference pathway through KEGG orthologs, so not all of it need apply to this organism.

[Reaction sequence 1]
(1) Acetyl-[acyl-carrier protein] + Malonyl-[acyl-carrier protein] => Acetoacetyl-[acp]. Acetyl-[acyl-carrier protein] + Malonyl-[acyl-carrier protein] <=> Acetoacetyl-[acp] + CO2 + Acyl-carrier protein (R04355, EC 2.3.1.179, 2.3.1.85). Catalysed by fatty acid synthase, animal type: 106742303, FASN1 (106742577), FASN3 (106745715), 106748386; 3-oxoacyl-[acyl-carrier-protein] synthase II: 106751402.
(2) Acetoacetyl-[acp] => (3R)-3-Hydroxybutanoyl-[acyl-carrier protein]. (3R)-3-Hydroxybutanoyl-[acyl-carrier protein] + NADP+ <=> Acetoacetyl-[acp] + NADPH + H+ (R04533, EC 2.3.1.85). Catalysed by fatty acid synthase, animal type: 106742303, FASN1, FASN3, 106748386.
(3) (3R)-3-Hydroxybutanoyl-[acyl-carrier protein] => But-2-enoyl-[acyl-carrier protein]. (3R)-3-Hydroxybutanoyl-[acyl-carrier protein] <=> But-2-enoyl-[acyl-carrier protein] + H2O (R04428, EC 2.3.1.85, 4.2.1.-). Catalysed by fatty acid synthase, animal type: 106742303, FASN1, FASN3, 106748386; 3-hydroxyacyl-thioester dehydratase, animal type: 106742434.
(4) But-2-enoyl-[acyl-carrier protein] => Butyryl-[acp]. Butyryl-[acp] + NADP+ <=> But-2-enoyl-[acyl-carrier protein] + NADPH + H+ (R04430, EC 2.3.1.85, 1.3.1.-). Catalysed by fatty acid synthase, animal type: 106742303, FASN1, FASN3, 106748386; mitochondrial enoyl-[acyl-carrier protein] reductase / trans-2-enoyl-CoA reductase: 106743122.
(5) Butyryl-[acp] + Malonyl-[acyl-carrier protein] => 3-Oxohexanoyl-[acp]. Butyryl-[acp] + Malonyl-[acyl-carrier protein] <=> 3-Oxohexanoyl-[acp] + CO2 + Acyl-carrier protein (R04952, EC 2.3.1.179, 2.3.1.85). Catalysed by fatty acid synthase, animal type: 106742303, FASN1, FASN3, 106748386; 3-oxoacyl-[acyl-carrier-protein] synthase II: 106751402.
(6) 3-Oxohexanoyl-[acp] => (3R)-3-Hydroxyhexanoyl-[acyl-carrier protein]. (3R)-3-Hydroxyhexanoyl-[acyl-carrier protein] + NADP+ <=> 3-Oxohexanoyl-[acp] + NADPH + H+ (R04953, EC 2.3.1.85). Catalysed by fatty acid synthase, animal type: 106742303, FASN1, FASN3, 106748386.
(7) (3R)-3-Hydroxyhexanoyl-[acyl-carrier protein] => trans-Hex-2-enoyl-[acp]. (3R)-3-Hydroxyhexanoyl-[acyl-carrier protein] <=> trans-Hex-2-enoyl-[acp] + H2O (R04954, EC 2.3.1.85, 4.2.1.-). Catalysed by fatty acid synthase, animal type: 106742303, FASN1, FASN3, 106748386; 3-hydroxyacyl-thioester dehydratase, animal type: 106742434.
(8) trans-Hex-2-enoyl-[acp] => Hexanoyl-[acp]. Hexanoyl-[acp] + NADP+ <=> trans-Hex-2-enoyl-[acp] + NADPH + H+ (R04956, EC 2.3.1.85, 1.3.1.-). Catalysed by fatty acid synthase, animal type: 106742303, FASN1, FASN3, 106748386; mitochondrial enoyl-[acyl-carrier protein] reductase / trans-2-enoyl-CoA reductase: 106743122.
(9) Hexanoyl-[acp] + Malonyl-[acyl-carrier protein] => 3-Oxooctanoyl-[acp]. Hexanoyl-[acp] + Malonyl-[acyl-carrier protein] <=> 3-Oxooctanoyl-[acp] + CO2 + Acyl-carrier protein (R04957, EC 2.3.1.179, 2.3.1.85). Catalysed by fatty acid synthase, animal type: 106742303, FASN1, FASN3, 106748386; 3-oxoacyl-[acyl-carrier-protein] synthase II: 106751402.
(10) 3-Oxooctanoyl-[acp] => (3R)-3-Hydroxyoctanoyl-[acyl-carrier protein]. (3R)-3-Hydroxyoctanoyl-[acyl-carrier protein] + NADP+ <=> 3-Oxooctanoyl-[acp] + NADPH + H+ (R04536, EC 2.3.1.85). Catalysed by fatty acid synthase, animal type: 106742303, FASN1, FASN3, 106748386.
(11) (3R)-3-Hydroxyoctanoyl-[acyl-carrier protein] => trans-Oct-2-enoyl-[acp]. (3R)-3-Hydroxyoctanoyl-[acyl-carrier protein] <=> trans-Oct-2-enoyl-[acp] + H2O (R04537, EC 2.3.1.85, 4.2.1.-). Catalysed by fatty acid synthase, animal type: 106742303, FASN1, FASN3, 106748386; 3-hydroxyacyl-thioester dehydratase, animal type: 106742434.
(12) trans-Oct-2-enoyl-[acp] => Octanoyl-[acp]. Octanoyl-[acp] + NADP+ <=> trans-Oct-2-enoyl-[acp] + NADPH + H+ (R04959, EC 2.3.1.85, 1.3.1.-). Catalysed by fatty acid synthase, animal type: 106742303, FASN1, FASN3, 106748386; mitochondrial enoyl-[acyl-carrier protein] reductase / trans-2-enoyl-CoA reductase: 106743122.
(13) Octanoyl-[acp] + Malonyl-[acyl-carrier protein] => 3-Oxodecanoyl-[acp]. Octanoyl-[acp] + Malonyl-[acyl-carrier protein] <=> 3-Oxodecanoyl-[acp] + CO2 + Acyl-carrier protein (R04960, EC 2.3.1.179, 2.3.1.85). Catalysed by fatty acid synthase, animal type: 106742303, FASN1, FASN3, 106748386; 3-oxoacyl-[acyl-carrier-protein] synthase II: 106751402.
(14) 3-Oxodecanoyl-[acp] => (3R)-3-Hydroxydecanoyl-[acyl-carrier protein]. (3R)-3-Hydroxydecanoyl-[acyl-carrier protein] + NADP+ <=> 3-Oxodecanoyl-[acp] + NADPH (R04534, EC 2.3.1.85). Catalysed by fatty acid synthase, animal type: 106742303, FASN1, FASN3, 106748386.
(15) (3R)-3-Hydroxydecanoyl-[acyl-carrier protein] => trans-Dec-2-enoyl-[acp]. (3R)-3-Hydroxydecanoyl-[acyl-carrier protein] <=> trans-Dec-2-enoyl-[acp] + H2O (R04535, EC 2.3.1.85, 4.2.1.-). Catalysed by fatty acid synthase, animal type: 106742303, FASN1, FASN3, 106748386; 3-hydroxyacyl-thioester dehydratase, animal type: 106742434.
(16) trans-Dec-2-enoyl-[acp] => Decanoyl-[acp]. Decanoyl-[acp] + NADP+ <=> trans-Dec-2-enoyl-[acp] + NADPH + H+ (R04962, EC 2.3.1.85, 1.3.1.-). Catalysed by fatty acid synthase, animal type: 106742303, FASN1, FASN3, 106748386; mitochondrial enoyl-[acyl-carrier protein] reductase / trans-2-enoyl-CoA reductase: 106743122.
(17) Decanoyl-[acp] + Malonyl-[acyl-carrier protein] => 3-Oxododecanoyl-[acp]. Decanoyl-[acp] + Malonyl-[acyl-carrier protein] <=> 3-Oxododecanoyl-[acp] + CO2 + Acyl-carrier protein (R04963, EC 2.3.1.179, 2.3.1.85). Catalysed by fatty acid synthase, animal type: 106742303, FASN1, FASN3, 106748386; 3-oxoacyl-[acyl-carrier-protein] synthase II: 106751402.
(18) 3-Oxododecanoyl-[acp] => (3R)-3-Hydroxydodecanoyl-[acyl-carrier protein]. (3R)-3-Hydroxydodecanoyl-[acyl-carrier protein] + NADP+ <=> 3-Oxododecanoyl-[acp] + NADPH + H+ (R04964, EC 2.3.1.85). Catalysed by fatty acid synthase, animal type: 106742303, FASN1, FASN3, 106748386.
(19) (3R)-3-Hydroxydodecanoyl-[acyl-carrier protein] => trans-Dodec-2-enoyl-[acp]. (3R)-3-Hydroxydodecanoyl-[acyl-carrier protein] <=> trans-Dodec-2-enoyl-[acp] + H2O (R04965, EC 2.3.1.85, 4.2.1.-). Catalysed by fatty acid synthase, animal type: 106742303, FASN1, FASN3, 106748386; 3-hydroxyacyl-thioester dehydratase, animal type: 106742434.
(20) trans-Dodec-2-enoyl-[acp] => Dodecanoyl-[acyl-carrier protein]. Dodecanoyl-[acyl-carrier protein] + NADP+ <=> trans-Dodec-2-enoyl-[acp] + NADPH + H+ (R04725, EC 2.3.1.85, 1.3.1.-). Catalysed by fatty acid synthase, animal type: 106742303, FASN1, FASN3, 106748386; mitochondrial enoyl-[acyl-carrier protein] reductase / trans-2-enoyl-CoA reductase: 106743122.
(21) Dodecanoyl-[acyl-carrier protein] + Malonyl-[acyl-carrier protein] => 3-Oxotetradecanoyl-[acp]. Dodecanoyl-[acyl-carrier protein] + Malonyl-[acyl-carrier protein] <=> 3-Oxotetradecanoyl-[acp] + CO2 + Acyl-carrier protein (R04726, EC 2.3.1.179, 2.3.1.85). Catalysed by fatty acid synthase, animal type: 106742303, FASN1, FASN3, 106748386; 3-oxoacyl-[acyl-carrier-protein] synthase II: 106751402.
(22) 3-Oxotetradecanoyl-[acp] => (3R)-3-Hydroxytetradecanoyl-[acyl-carrier protein]. (3R)-3-Hydroxytetradecanoyl-[acyl-carrier protein] + NADP+ <=> 3-Oxotetradecanoyl-[acp] + NADPH + H+ (R04566, EC 2.3.1.85). Catalysed by fatty acid synthase, animal type: 106742303, FASN1, FASN3, 106748386.
(23) (3R)-3-Hydroxytetradecanoyl-[acyl-carrier protein] => trans-Tetradec-2-enoyl-[acp]. (3R)-3-Hydroxytetradecanoyl-[acyl-carrier protein] <=> trans-Tetradec-2-enoyl-[acp] + H2O (R04568, EC 2.3.1.85, 4.2.1.-). Catalysed by fatty acid synthase, animal type: 106742303, FASN1, FASN3, 106748386; 3-hydroxyacyl-thioester dehydratase, animal type: 106742434.
(24) trans-Tetradec-2-enoyl-[acp] => Tetradecanoyl-[acp]. Tetradecanoyl-[acp] + NADP+ <=> trans-Tetradec-2-enoyl-[acp] + NADPH + H+ (R04967, EC 2.3.1.85, 1.3.1.-). Catalysed by fatty acid synthase, animal type: 106742303, FASN1, FASN3, 106748386; mitochondrial enoyl-[acyl-carrier protein] reductase / trans-2-enoyl-CoA reductase: 106743122.
(25) Tetradecanoyl-[acp] + Malonyl-[acyl-carrier protein] => 3-Oxohexadecanoyl-[acp]. Tetradecanoyl-[acp] + Malonyl-[acyl-carrier protein] <=> 3-Oxohexadecanoyl-[acp] + CO2 + Acyl-carrier protein (R04968, EC 2.3.1.179, 2.3.1.85). Catalysed by fatty acid synthase, animal type: 106742303, FASN1, FASN3, 106748386; 3-oxoacyl-[acyl-carrier-protein] synthase II: 106751402.
(26) 3-Oxohexadecanoyl-[acp] => (3R)-3-Hydroxypalmitoyl-[acyl-carrier protein]. (3R)-3-Hydroxypalmitoyl-[acyl-carrier protein] + NADP+ <=> 3-Oxohexadecanoyl-[acp] + NADPH + H+ (R04543, EC 2.3.1.85). Catalysed by fatty acid synthase, animal type: 106742303, FASN1, FASN3, 106748386.
(27) (3R)-3-Hydroxypalmitoyl-[acyl-carrier protein] => trans-Hexadec-2-enoyl-[acp]. (3R)-3-Hydroxypalmitoyl-[acyl-carrier protein] <=> trans-Hexadec-2-enoyl-[acp] + H2O (R04544, EC 2.3.1.85, 4.2.1.-). Catalysed by fatty acid synthase, animal type: 106742303, FASN1, FASN3, 106748386; 3-hydroxyacyl-thioester dehydratase, animal type: 106742434.
(28) trans-Hexadec-2-enoyl-[acp] => Hexadecanoyl-[acp]. Hexadecanoyl-[acp] + NADP+ <=> trans-Hexadec-2-enoyl-[acp] + NADPH + H+ (R04970, EC 2.3.1.85, 1.3.1.-). Catalysed by fatty acid synthase, animal type: 106742303, FASN1, FASN3, 106748386; mitochondrial enoyl-[acyl-carrier protein] reductase / trans-2-enoyl-CoA reductase: 106743122.

[Reaction sequence 2 (genes listed for only part of it)]
(1) Palmitoyl-CoA => trans-Hexadec-2-enoyl-CoA. Palmitoyl-CoA + FAD <=> trans-Hexadec-2-enoyl-CoA + FADH2 (R01279, EC 1.3.3.6, 1.3.8.7, 1.3.8.9). Catalysed by acyl-CoA oxidase: ACOX1 (106743823), Acox3 (106748922); acyl-CoA dehydrogenase: Mcad (106746765); very long chain acyl-CoA dehydrogenase: Acadvl (106746266).
(2) trans-Hexadec-2-enoyl-CoA <=> (S)-3-Hydroxyhexadecanoyl-CoA. (S)-3-Hydroxyhexadecanoyl-CoA <=> trans-Hexadec-2-enoyl-CoA + H2O (R04738, EC 4.2.1.17). Catalysed by enoyl-CoA hydratase: Echs1 (106750322); enoyl-CoA hydratase / long-chain 3-hydroxyacyl-CoA dehydrogenase: Mtpalpha (106748121).
(3) (S)-3-Hydroxyhexadecanoyl-CoA <=> 3-Oxopalmitoyl-CoA. (S)-3-Hydroxyhexadecanoyl-CoA + NAD+ <=> 3-Oxopalmitoyl-CoA + NADH + H+ (R04737, EC 1.1.1.211). Catalysed by enoyl-CoA hydratase / long-chain 3-hydroxyacyl-CoA dehydrogenase: Mtpalpha.
(4) 3-Oxopalmitoyl-CoA <=> Tetradecanoyl-CoA + Acetyl-CoA. Tetradecanoyl-CoA + Acetyl-CoA <=> CoA + 3-Oxopalmitoyl-CoA (R03991, EC 2.3.1.16). Catalysed by acetyl-CoA acyltransferase 2: yip2 (106743905); acetyl-CoA acyltransferase: Mtpbeta (106742808).
(5) Tetradecanoyl-CoA => trans-Tetradec-2-enoyl-CoA. Tetradecanoyl-CoA + FAD <=> trans-Tetradec-2-enoyl-CoA + FADH2 (R03990, EC 1.3.3.6, 1.3.8.7, 1.3.8.9). Catalysed by acyl-CoA oxidase: ACOX1, Acox3; acyl-CoA dehydrogenase: Mcad; very long chain acyl-CoA dehydrogenase: Acadvl.
(6) trans-Tetradec-2-enoyl-CoA <=> (S)-3-Hydroxytetradecanoyl-CoA. (S)-3-Hydroxytetradecanoyl-CoA <=> trans-Tetradec-2-enoyl-CoA + H2O (R04740, EC 4.2.1.17). Catalysed by enoyl-CoA hydratase: Echs1; enoyl-CoA hydratase / long-chain 3-hydroxyacyl-CoA dehydrogenase: Mtpalpha.
(7) (S)-3-Hydroxytetradecanoyl-CoA <=> 3-Oxotetradecanoyl-CoA. (S)-3-Hydroxytetradecanoyl-CoA + NAD+ <=> 3-Oxotetradecanoyl-CoA + NADH (R04739, EC 1.1.1.211). Catalysed by enoyl-CoA hydratase / long-chain 3-hydroxyacyl-CoA dehydrogenase: Mtpalpha.
(8) 3-Oxotetradecanoyl-CoA <=> Lauroyl-CoA + Acetyl-CoA. Lauroyl-CoA + Acetyl-CoA <=> CoA + 3-Oxotetradecanoyl-CoA (R03858, EC 2.3.1.16). Catalysed by acetyl-CoA acyltransferase 2: yip2; acetyl-CoA acyltransferase: Mtpbeta.
(9) Lauroyl-CoA => 2-trans-Dodecenoyl-CoA. Lauroyl-CoA + FAD <=> 2-trans-Dodecenoyl-CoA + FADH2 (R03857, EC 1.3.3.6, 1.3.8.7). Catalysed by acyl-CoA oxidase: ACOX1, Acox3; acyl-CoA dehydrogenase: Mcad.
(10) 2-trans-Dodecenoyl-CoA <=> (S)-3-Hydroxydodecanoyl-CoA. (S)-3-Hydroxydodecanoyl-CoA <=> 2-trans-Dodecenoyl-CoA + H2O (R04170, EC 4.2.1.17). Catalysed by enoyl-CoA hydratase: Echs1; enoyl-CoA hydratase / long-chain 3-hydroxyacyl-CoA dehydrogenase: Mtpalpha.
(11) (S)-3-Hydroxydodecanoyl-CoA <=> 3-Oxododecanoyl-CoA. (S)-3-Hydroxydodecanoyl-CoA + NAD+ <=> 3-Oxododecanoyl-CoA + NADH + H+ (R04741, EC 1.1.1.211). Catalysed by enoyl-CoA hydratase / long-chain 3-hydroxyacyl-CoA dehydrogenase: Mtpalpha.
(12) 3-Oxododecanoyl-CoA <=> Decanoyl-CoA + Acetyl-CoA. Decanoyl-CoA + Acetyl-CoA <=> CoA + 3-Oxododecanoyl-CoA (R04742, EC 2.3.1.16). Catalysed by acetyl-CoA acyltransferase 2: yip2; acetyl-CoA acyltransferase: Mtpbeta.
(13) Decanoyl-CoA => trans-Dec-2-enoyl-CoA. Decanoyl-CoA + FAD <=> trans-Dec-2-enoyl-CoA + FADH2 (R04754, EC 1.3.3.6, 1.3.8.7). Catalysed by acyl-CoA oxidase: ACOX1, Acox3; acyl-CoA dehydrogenase: Mcad.
(14) trans-Dec-2-enoyl-CoA <=> (S)-Hydroxydecanoyl-CoA. (S)-Hydroxydecanoyl-CoA <=> trans-Dec-2-enoyl-CoA + H2O (R04744, EC 4.2.1.17). Catalysed by enoyl-CoA hydratase: Echs1; enoyl-CoA hydratase / long-chain 3-hydroxyacyl-CoA dehydrogenase: Mtpalpha.
(15) (S)-Hydroxydecanoyl-CoA <=> 3-Oxodecanoyl-CoA. (S)-Hydroxydecanoyl-CoA + NAD+ <=> 3-Oxodecanoyl-CoA + NADH + H+ (R04743, EC 1.1.1.211). Catalysed by enoyl-CoA hydratase / long-chain 3-hydroxyacyl-CoA dehydrogenase: Mtpalpha.
(16) 3-Oxodecanoyl-CoA <=> Octanoyl-CoA + Acetyl-CoA. Octanoyl-CoA + Acetyl-CoA <=> CoA + 3-Oxodecanoyl-CoA (R03778, EC 2.3.1.16). Catalysed by acetyl-CoA acyltransferase 2: yip2; acetyl-CoA acyltransferase: Mtpbeta.
(17) Octanoyl-CoA => trans-Oct-2-enoyl-CoA. Octanoyl-CoA + FAD <=> trans-Oct-2-enoyl-CoA + FADH2 (R03777, EC 1.3.3.6, 1.3.8.7). Catalysed by acyl-CoA oxidase: ACOX1, Acox3; acyl-CoA dehydrogenase: Mcad.
(18) trans-Oct-2-enoyl-CoA <=> (S)-3-Hydroxyoctanoyl-CoA. (S)-3-Hydroxyoctanoyl-CoA <=> trans-Oct-2-enoyl-CoA + H2O (R04746, EC 4.2.1.17). Catalysed by enoyl-CoA hydratase: Echs1; enoyl-CoA hydratase / long-chain 3-hydroxyacyl-CoA dehydrogenase: Mtpalpha.
(19) (S)-3-Hydroxyoctanoyl-CoA <=> 3-Oxooctanoyl-CoA. (S)-3-Hydroxyoctanoyl-CoA + NAD+ <=> 3-Oxooctanoyl-CoA + NADH + H+ (R04745, EC 1.1.1.211). Catalysed by enoyl-CoA hydratase / long-chain 3-hydroxyacyl-CoA dehydrogenase: Mtpalpha.
(20) 3-Oxooctanoyl-CoA <=> Hexanoyl-CoA + Acetyl-CoA. Hexanoyl-CoA + Acetyl-CoA <=> CoA + 3-Oxooctanoyl-CoA (R04747, EC 2.3.1.16). Catalysed by acetyl-CoA acyltransferase 2: yip2; acetyl-CoA acyltransferase: Mtpbeta.
(21) Hexanoyl-CoA => trans-Hex-2-enoyl-CoA. Hexanoyl-CoA + FAD <=> trans-Hex-2-enoyl-CoA + FADH2 (R04751, EC 1.3.3.6, 1.3.8.1, 1.3.8.5, 1.3.8.7). Catalysed by acyl-CoA oxidase: ACOX1, Acox3; butyryl-CoA dehydrogenase: Arc42 (106741964); acyl-CoA dehydrogenase: Mcad; short-chain 2-methylacyl-CoA dehydrogenase: 106744734, 106751200.
(22) trans-Hex-2-enoyl-CoA <=> (S)-Hydroxyhexanoyl-CoA. (S)-Hydroxyhexanoyl-CoA <=> trans-Hex-2-enoyl-CoA + H2O (R04749, EC 4.2.1.17). Catalysed by enoyl-CoA hydratase: Echs1; enoyl-CoA hydratase / long-chain 3-hydroxyacyl-CoA dehydrogenase: Mtpalpha.
(23) (S)-Hydroxyhexanoyl-CoA <=> 3-Oxohexanoyl-CoA. (S)-Hydroxyhexanoyl-CoA + NAD+ <=> 3-Oxohexanoyl-CoA + NADH + H+ (R04748, EC 1.1.1.211). Catalysed by enoyl-CoA hydratase / long-chain 3-hydroxyacyl-CoA dehydrogenase: Mtpalpha.
(24) 3-Oxohexanoyl-CoA <=> Butanoyl-CoA + Acetyl-CoA. Acetyl-CoA + Butanoyl-CoA <=> CoA + 3-Oxohexanoyl-CoA (R01177, EC 2.3.1.16, 2.3.1.9). Catalysed by acetyl-CoA C-acetyltransferase: Acat2 (106745601), Acat1 (106751809); acetyl-CoA acyltransferase 2: yip2; acetyl-CoA acyltransferase: Mtpbeta.
(25) Butanoyl-CoA <=> Crotonoyl-CoA. Butanoyl-CoA + FAD <=> FADH2 + Crotonoyl-CoA (R01175, EC 1.3.3.6, 1.3.8.1, 1.3.8.7). Catalysed by acyl-CoA oxidase: ACOX1, Acox3; butyryl-CoA dehydrogenase: Arc42; acyl-CoA dehydrogenase: Mcad; short-chain 2-methylacyl-CoA dehydrogenase: 106744734, 106751200.
(26) Crotonoyl-CoA <=> (S)-3-Hydroxybutanoyl-CoA. (S)-3-Hydroxybutanoyl-CoA <=> Crotonoyl-CoA + H2O (R03026, EC 4.2.1.17). Catalysed by enoyl-CoA hydratase: Echs1; enoyl-CoA hydratase / long-chain 3-hydroxyacyl-CoA dehydrogenase: Mtpalpha.
(27) (S)-3-Hydroxybutanoyl-CoA <=> Acetoacetyl-CoA. Reaction R01975. No gene is listed for this step.
(28) Acetoacetyl-CoA <=> Acetyl-CoA. 2 Acetyl-CoA <=> CoA + Acetoacetyl-CoA (R00238, EC 2.3.1.16, 2.3.1.9). Catalysed by acetyl-CoA C-acetyltransferase: Acat2, Acat1; acetyl-CoA acyltransferase 2: yip2; acetyl-CoA acyltransferase: Mtpbeta.

[Reaction sequence 3]
(1) Acyl-CoA + Acetyl-CoA => 3-Oxoacyl-CoA. Acyl-CoA + Acetyl-CoA <=> CoA + 3-Oxoacyl-CoA (R00391, EC 2.3.1.16). Catalysed by acetyl-CoA acyltransferase 2: yip2; acetyl-CoA acyltransferase: Mtpbeta.
(2) 3-Oxoacyl-CoA => (3S)-3-Hydroxyacyl-CoA. (3S)-3-Hydroxyacyl-CoA + NAD+ <=> 3-Oxoacyl-CoA + NADH + H+ (R01778, EC 1.1.1.211). Catalysed by enoyl-CoA hydratase / long-chain 3-hydroxyacyl-CoA dehydrogenase: Mtpalpha.
(3) (3S)-3-Hydroxyacyl-CoA => trans-2,3-Dehydroacyl-CoA. (3S)-3-Hydroxyacyl-CoA <=> trans-2,3-Dehydroacyl-CoA + H2O (R02685, EC 4.2.1.17). Catalysed by enoyl-CoA hydratase: Echs1; enoyl-CoA hydratase / long-chain 3-hydroxyacyl-CoA dehydrogenase: Mtpalpha.
(4) trans-2,3-Dehydroacyl-CoA => Acyl-CoA. Acyl-CoA + NADP+ <=> trans-2,3-Dehydroacyl-CoA + NADPH + H+ (R07162, EC 1.3.1.38). Catalysed by mitochondrial enoyl-[acyl-carrier protein] reductase / trans-2-enoyl-CoA reductase: 106743122.
(5) From the substrate of step 1: Butanoyl-CoA + Acetyl-CoA <=> 3-Oxohexanoyl-CoA. Reaction R01177 (Acat2, Acat1, yip2, Mtpbeta), as in step 24 of reaction sequence 2.
(6) 3-Oxohexanoyl-CoA <=> (S)-Hydroxyhexanoyl-CoA. Reaction R04748 (Mtpalpha), as in step 23 of reaction sequence 2.
(7) (S)-Hydroxyhexanoyl-CoA <=> trans-Hex-2-enoyl-CoA. Reaction R04749 (Echs1, Mtpalpha), as in step 22 of reaction sequence 2.
(8) trans-Hex-2-enoyl-CoA => Hexanoyl-CoA. trans-Hex-2-enoyl-CoA + NADPH + H+ <=> Hexanoyl-CoA + NADP+ (R06985, EC 1.3.1.38). Catalysed by mitochondrial enoyl-[acyl-carrier protein] reductase / trans-2-enoyl-CoA reductase: 106743122.
(9) Hexanoyl-CoA + Acetyl-CoA <=> 3-Oxooctanoyl-CoA. Reaction R04747 (yip2, Mtpbeta), as in step 20 of reaction sequence 2.
(10) 3-Oxooctanoyl-CoA <=> (S)-3-Hydroxyoctanoyl-CoA. Reaction R04745 (Mtpalpha), as in step 19 of reaction sequence 2.
(11) (S)-3-Hydroxyoctanoyl-CoA <=> trans-Oct-2-enoyl-CoA. Reaction R04746 (Echs1, Mtpalpha), as in step 18 of reaction sequence 2.
(12) trans-Oct-2-enoyl-CoA => Octanoyl-CoA. Octanoyl-CoA + NADP+ <=> trans-Oct-2-enoyl-CoA + NADPH + H+ (R03776, EC 1.3.1.38). Catalysed by mitochondrial enoyl-[acyl-carrier protein] reductase / trans-2-enoyl-CoA reductase: 106743122.
(13) Octanoyl-CoA + Acetyl-CoA <=> 3-Oxodecanoyl-CoA. Reaction R03778 (yip2, Mtpbeta), as in step 16 of reaction sequence 2.
(14) 3-Oxodecanoyl-CoA <=> (S)-Hydroxydecanoyl-CoA. Reaction R04743 (Mtpalpha), as in step 15 of reaction sequence 2.
(15) (S)-Hydroxydecanoyl-CoA <=> trans-Dec-2-enoyl-CoA. Reaction R04744 (Echs1, Mtpalpha), as in step 14 of reaction sequence 2.
(16) trans-Dec-2-enoyl-CoA => Decanoyl-CoA. Decanoyl-CoA + NADP+ <=> trans-Dec-2-enoyl-CoA + NADPH + H+ (R04753, EC 1.3.1.38). Catalysed by mitochondrial enoyl-[acyl-carrier protein] reductase / trans-2-enoyl-CoA reductase: 106743122.
(17) Decanoyl-CoA + Acetyl-CoA <=> 3-Oxododecanoyl-CoA. Reaction R04742 (yip2, Mtpbeta), as in step 12 of reaction sequence 2.
(18) 3-Oxododecanoyl-CoA <=> (S)-3-Hydroxydodecanoyl-CoA. Reaction R04741 (Mtpalpha), as in step 11 of reaction sequence 2.
(19) (S)-3-Hydroxydodecanoyl-CoA <=> 2-trans-Dodecenoyl-CoA. Reaction R04170 (Echs1, Mtpalpha), as in step 10 of reaction sequence 2.
(20) 2-trans-Dodecenoyl-CoA => Lauroyl-CoA. Lauroyl-CoA + NADP+ <=> 2-trans-Dodecenoyl-CoA + NADPH + H+ (R03856, EC 1.3.1.38). Catalysed by mitochondrial enoyl-[acyl-carrier protein] reductase / trans-2-enoyl-CoA reductase: 106743122.
(21) Lauroyl-CoA + Acetyl-CoA <=> 3-Oxotetradecanoyl-CoA. Reaction R03858 (yip2, Mtpbeta), as in step 8 of reaction sequence 2.
(22) 3-Oxotetradecanoyl-CoA <=> (S)-3-Hydroxytetradecanoyl-CoA. Reaction R04739 (Mtpalpha), as in step 7 of reaction sequence 2.
(23) (S)-3-Hydroxytetradecanoyl-CoA <=> trans-Tetradec-2-enoyl-CoA. Reaction R04740 (Echs1, Mtpalpha), as in step 6 of reaction sequence 2.
(24) trans-Tetradec-2-enoyl-CoA => Tetradecanoyl-CoA. Tetradecanoyl-CoA + NADP+ <=> trans-Tetradec-2-enoyl-CoA + NADPH + H+ (R03989, EC 1.3.1.38). Catalysed by mitochondrial enoyl-[acyl-carrier protein] reductase / trans-2-enoyl-CoA reductase: 106743122.
(25) Tetradecanoyl-CoA + Acetyl-CoA <=> 3-Oxopalmitoyl-CoA. Reaction R03991 (yip2, Mtpbeta), as in step 4 of reaction sequence 2.
(26) 3-Oxopalmitoyl-CoA <=> (S)-3-Hydroxyhexadecanoyl-CoA. Reaction R04737 (Mtpalpha), as in step 3 of reaction sequence 2.
(27) (S)-3-Hydroxyhexadecanoyl-CoA <=> trans-Hexadec-2-enoyl-CoA. Reaction R04738 (Echs1, Mtpalpha), as in step 2 of reaction sequence 2.
(28) trans-Hexadec-2-enoyl-CoA => Palmitoyl-CoA. Palmitoyl-CoA + NADP+ <=> trans-Hexadec-2-enoyl-CoA + NADPH + H+ (R01278, EC 1.3.1.38). Catalysed by mitochondrial enoyl-[acyl-carrier protein] reductase / trans-2-enoyl-CoA reductase: 106743122.

[Reaction sequence 4]
(1) (6Z,9Z,12Z,15Z,18Z,21Z)-Tetracosahexaenoyl-CoA => (2E,6Z,9Z,12Z,15Z,18Z,21Z)-Tetracosaheptaenoyl-CoA. (6Z,9Z,12Z,15Z,18Z,21Z)-Tetracosahexaenoyl-CoA + Oxygen <=> (2E,6Z,9Z,12Z,15Z,18Z,21Z)-Tetracosaheptaenoyl-CoA + Hydrogen peroxide (R07934, EC 1.3.3.6). Catalysed by acyl-CoA oxidase: ACOX1, Acox3.
(2) (2E,6Z,9Z,12Z,15Z,18Z,21Z)-Tetracosaheptaenoyl-CoA => (3R,6Z,9Z,12Z,15Z,18Z,21Z)-3-Hydroxytetracosahexaenoyl-CoA. (3R,6Z,9Z,12Z,15Z,18Z,21Z)-3-Hydroxytetracosahexaenoyl-CoA <=> (2E,6Z,9Z,12Z,15Z,18Z,21Z)-Tetracosaheptaenoyl-CoA + H2O (R07935, EC 4.2.1.119). Catalysed by (3R)-3-hydroxyacyl-CoA dehydrogenase / 3a,7a,12a-trihydroxy-5b-cholest-24-enoyl-CoA hydratase / enoyl-CoA hydratase 2: Mfe2 (106744052).
(3) (3R,6Z,9Z,12Z,15Z,18Z,21Z)-3-Hydroxytetracosahexaenoyl-CoA => (6Z,9Z,12Z,15Z,18Z,21Z)-3-Oxotetracosahexaenoyl-CoA. (3R,6Z,9Z,12Z,15Z,18Z,21Z)-3-Hydroxytetracosahexaenoyl-CoA + NAD+ <=> (6Z,9Z,12Z,15Z,18Z,21Z)-3-Oxotetracosahexaenoyl-CoA + NADH + H+ (R07936, EC 1.1.1.-). Catalysed by (3R)-3-hydroxyacyl-CoA dehydrogenase / 3a,7a,12a-trihydroxy-5b-cholest-24-enoyl-CoA hydratase / enoyl-CoA hydratase 2: Mfe2.
(4) (6Z,9Z,12Z,15Z,18Z,21Z)-3-Oxotetracosahexaenoyl-CoA => (4Z,7Z,10Z,13Z,16Z,19Z)-Docosahexaenoyl-CoA. (4Z,7Z,10Z,13Z,16Z,19Z)-Docosahexaenoyl-CoA + Acetyl-CoA <=> CoA + (6Z,9Z,12Z,15Z,18Z,21Z)-3-Oxotetracosahexaenoyl-CoA (R07937, EC 2.3.1.176). Catalysed by sterol carrier protein 2: ScpX (106742407).
(5) New starting compound: (6Z,9Z,12Z,15Z,18Z)-Tetracosapentaenoyl-CoA => (2E,6Z,9Z,12Z,15Z,18Z)-Tetracosahexaenoyl-CoA. (6Z,9Z,12Z,15Z,18Z)-Tetracosapentaenoyl-CoA + Oxygen <=> (2E,6Z,9Z,12Z,15Z,18Z)-Tetracosahexaenoyl-CoA + Hydrogen peroxide (R07950, EC 1.3.3.6). Catalysed by acyl-CoA oxidase: ACOX1, Acox3.
(6) (2E,6Z,9Z,12Z,15Z,18Z)-Tetracosahexaenoyl-CoA => (3R,6Z,9Z,12Z,15Z,18Z)-3-Hydroxytetracosapentaenoyl-CoA. (3R,6Z,9Z,12Z,15Z,18Z)-3-Hydroxytetracosapentaenoyl-CoA <=> (2E,6Z,9Z,12Z,15Z,18Z)-Tetracosahexaenoyl-CoA + H2O (R07951, EC 4.2.1.119). Catalysed by (3R)-3-hydroxyacyl-CoA dehydrogenase / 3a,7a,12a-trihydroxy-5b-cholest-24-enoyl-CoA hydratase / enoyl-CoA hydratase 2: Mfe2.
(7) (3R,6Z,9Z,12Z,15Z,18Z)-3-Hydroxytetracosapentaenoyl-CoA => (6Z,9Z,12Z,15Z,18Z)-3-Oxotetracosapentaenoyl-CoA. (3R,6Z,9Z,12Z,15Z,18Z)-3-Hydroxytetracosapentaenoyl-CoA + NAD+ <=> (6Z,9Z,12Z,15Z,18Z)-3-Oxotetracosapentaenoyl-CoA + NADH + H+ (R07952, EC 1.1.1.-). Catalysed by (3R)-3-hydroxyacyl-CoA dehydrogenase / 3a,7a,12a-trihydroxy-5b-cholest-24-enoyl-CoA hydratase / enoyl-CoA hydratase 2: Mfe2.
(8) (6Z,9Z,12Z,15Z,18Z)-3-Oxotetracosapentaenoyl-CoA => (4Z,7Z,10Z,13Z,16Z)-Docosapentaenoyl-CoA. (4Z,7Z,10Z,13Z,16Z)-Docosapentaenoyl-CoA + Acetyl-CoA <=> CoA + (6Z,9Z,12Z,15Z,18Z)-3-Oxotetracosapentaenoyl-CoA (R07953, EC 2.3.1.176). Catalysed by sterol carrier protein 2: ScpX.

[Reaction sequence 5]
(1) Acetyl-CoA => Malonyl-CoA. ATP + Acetyl-CoA + HCO3- <=> ADP + Orthophosphate + Malonyl-CoA (R00742, EC 6.4.1.2). Catalysed by acetyl-CoA carboxylase / biotin carboxylase 1: ACC (106749389).
(2) Malonyl-CoA => Malonyl-[acyl-carrier protein]. Malonyl-CoA + Acyl-carrier protein <=> CoA + Malonyl-[acyl-carrier protein] (R01626, EC 2.3.1.39, 2.3.1.85). Catalysed by [acyl-carrier-protein] S-malonyltransferase: beg (106747153); fatty acid synthase, animal type: 106742303, FASN1, FASN3, 106748386.
(3) From the substrate of step 1: Acetyl-CoA => Acetyl-[acyl-carrier protein]. Acetyl-CoA + Acyl-carrier protein <=> CoA + Acetyl-[acyl-carrier protein] (R01624, EC 2.3.1.85). Catalysed by fatty acid synthase, animal type: 106742303, FASN1, FASN3, 106748386.
(4) Acetyl-[acyl-carrier protein] + Malonyl-[acyl-carrier protein] => Acetoacetyl-[acp]. Reaction R04355 (106742303, FASN1, FASN3, 106748386, 106751402), as in step 1 of reaction sequence 1.

[Further reactions]
* Hexadecanoic acid => Palmitoyl-CoA. ATP + Hexadecanoic acid + CoA <=> AMP + Palmitoyl-CoA + Diphosphate (R01280, EC 6.2.1.3). Catalysed by long-chain-fatty-acid---CoA ligase: Acsl (106743432), 106744550; long-chain-fatty-acid---CoA ligase: bgm (106747681).
* Hexadecanoyl-[acp] => Hexadecanoic acid. Hexadecanoyl-[acp] + H2O <=> Acyl-carrier protein + Hexadecanoic acid (R01706, EC 2.3.1.85). Catalysed by fatty acid synthase, animal type: 106742303, FASN1, FASN3, 106748386.
* Hexadecanoyl-[acp] => 3-Oxostearoyl-[acp]. Hexadecanoyl-[acp] + Malonyl-[acyl-carrier protein] <=> 3-Oxostearoyl-[acp] + Acyl-carrier protein + CO2 (R07762, EC 2.3.1.179, 2.3.1.199). Catalysed by 3-oxoacyl-[acyl-carrier-protein] synthase II: 106751402; elongation of very long chain fatty acids protein 6: Baldspot (106745503).
* Palmitoyl-CoA => Hexadecanoic acid. Palmitoyl-CoA + H2O <=> CoA + Hexadecanoic acid (R01274, EC 3.1.2.22). Catalysed by palmitoyl-protein thioesterase: Ppt1 (106747813), Ppt2 (106750453).
* Palmitoyl-CoA => 3-Oxostearoyl-CoA. Malonyl-CoA + Palmitoyl-CoA <=> 3-Oxostearoyl-CoA + CoA + CO2 (R07758, EC 2.3.1.199). Catalysed by elongation of very long chain fatty acids protein 6: Baldspot.
* 3-Oxostearoyl-CoA => 3-Hydroxyoctadecanoyl-CoA. 3-Oxostearoyl-CoA + NADPH + H+ <=> 3-Hydroxyoctadecanoyl-CoA + NADP+ (R07759, EC 1.1.1.330). Catalysed by 17beta-estradiol 17-dehydrogenase / very-long-chain 3-oxoacyl-CoA reductase: spidey (106748186), 106749854.
* 3-Hydroxyoctadecanoyl-CoA => (2E)-Octadecenoyl-CoA. 3-Hydroxyoctadecanoyl-CoA <=> (2E)-Octadecenoyl-CoA + H2O (R07760, EC 4.2.1.134). Catalysed by very-long-chain (3R)-3-hydroxyacyl-CoA dehydratase: Hacd2 (106750335), Hacd1 (106751032).
* (2E)-Octadecenoyl-CoA => Stearoyl-CoA. (2E)-Octadecenoyl-CoA + NADPH + H+ <=> Stearoyl-CoA + NADP+ (R07761, EC 1.3.1.93). Catalysed by very-long-chain enoyl-CoA reductase: Sc2 (106746495).
* Links Stearoyl-CoA and Oleoyl-CoA. Stearoyl-CoA + 2 Ferrocytochrome b5 + Oxygen + 2 H+ <=> Oleoyl-CoA + 2 Ferricytochrome b5 + 2 H2O (R02222, EC 1.14.19.1). Catalysed by stearoyl-CoA desaturase (Delta-9 desaturase): 106743062, 106743063, 106743078, 106743079, 106746368, 106747296, 106750087, 106750231, 106750481, 106751539.
* L-Palmitoylcarnitine => Palmitoyl-CoA. Palmitoyl-CoA + L-Carnitine <=> CoA + L-Palmitoylcarnitine (R01923, EC 2.3.1.21). Catalysed by carnitine O-palmitoyltransferase 1, liver isoform: whd (106750933); carnitine O-palmitoyltransferase 2: CPT2 (106752100).

[Other genes on the map]
* 106750000: elongation of very long chain fatty acids protein AAEL008004-like [K10247; EC 2.3.1.199]
* 106743883: elongation of very long chain fatty acids protein AAEL008004-like [K10249; EC 2.3.1.199]
* 106746641: elongation of very long chain fatty acids protein 4-like isoform X1 [K10249; EC 2.3.1.199]
* 106744319: elongation of very long chain fatty acids protein AAEL008004-like [K10250; EC 2.3.1.199]
* 106744687: elongation of very long chain fatty acids protein AAEL008004-like [K10250; EC 2.3.1.199]
* 106746443: elongation of very long chain fatty acids protein AAEL008004-like [K10250; EC 2.3.1.199]
* 106746446: elongation of very long chain fatty acids protein AAEL008004-like [K10250; EC 2.3.1.199]
* sit (106746447): elongation of very long chain fatty acids protein AAEL008004 [K10250; EC 2.3.1.199]
* 106746448: elongation of very long chain fatty acids protein AAEL008004-like [K10250; EC 2.3.1.199]
* 106746988: elongation of very long chain fatty acids protein AAEL008004 [K10250; EC 2.3.1.199]
* 106749824: elongation of very long chain fatty acids protein AAEL008004-like isoform X1 [K10250; EC 2.3.1.199]
* 106751438: elongation of very long chain fatty acids protein AAEL008004-like [K10250; EC 2.3.1.199]
* 106748579: estradiol 17-beta-dehydrogenase 8-like [K13370; EC 1.1.1.62, 1.1.1.239]

This pathway is Fatty acid metabolism - Dinoponera quadriceps.
KEGG pathway dqu01212
Class: Pathway map

[Modules complete in this genome]
* beta-Oxidation, acyl-CoA synthesis (M00086)
* Fatty acid elongation in endoplasmic reticulum (M00415)
* Fatty acid biosynthesis, initiation (M00082)
* Fatty acid biosynthesis, elongation (M00083)
* Fatty acid elongation in mitochondria (M00085)
* beta-Oxidation (M00087)
* beta-Oxidation, peroxisome, VLCFA (M00861)
